Isoquinoline alkaloid biosynthesis in Clostridium botulinum (strain Kyoto / Type A2)
Subsystem of Path2Models BMID000000141819, a genome-scale metabolic model of Clostridium botulinum (strain Kyoto / Type A2). It holds 3 reactions and 6 genes.
The model assigns no subsystems; reactions are grouped by the KEGG pathway of their KEGG reaction, so a group may be only a fragment of its pathway. Arrows are two-way because the pipeline did not curate directions.

- H2O + dopamine + dioxygen <=> 3,4-dihydroxyphenylacetaldehyde + NH4(+) + hydrogen peroxide in the intracellular. 4-(2-Aminoethyl)-1,2-benzenediol:oxygen oxidoreductase(deaminating)(flavin-containing) (EC 1.4.3.21, 1.4.3.4, 1.4.3.6, 1.4.9.2), encoded by CLM_1349 or MetaCyc_GCO3_1303_MONOMER.
- H(+) + H2O + dioxygen + L-tyrosine zwitterion <=> H(+) + NH4(+) + 3-(4-hydroxyphenyl)pyruvate + hydrogen peroxide in the intracellular. L-Tyrosine:oxygen oxidoreductase (deaminating) (EC 1.4.3.2), encoded by CLM_1169 or CLM_1812 or CLM_1961 or CLM_2691.
- 2-oxoglutarate + L-tyrosine zwitterion <=> 3-(4-hydroxyphenyl)pyruvate + L-glutamate in the intracellular. L-tyrosine:2-oxoglutarate aminotransferase (EC 2.6.1.1, 2.6.1.5, 2.6.1.57, 2.6.1.9), encoded by CLM_1169 or CLM_1961 or CLM_2691 or CLM_1812.

Genes: CLM_1349, MetaCyc_GCO3_1303_MONOMER, CLM_1169, CLM_1961, CLM_2691, CLM_1812